# Cefalotin Action Pathway (SMP0175245, PW176936)

Organism: Escherichia coli
Category: Metabolite Pathway / Drug Action

## Summary
Cefalotin is a 1-β methyl-carbapenem that is structurally related to beta-lactam antibiotics.5 It was first authorized for use in the US in November 2001 and in Europe in April 2002. Shown to be effective against a wide range of Gram-positive and Gram-negative aerobic and anaerobic bacteria, ertapenem is used to treat various bacterial infections. Cefalotin exhibits a bactericidal mode of action. It works by binding to and inhibiting bacterial penicillin-binding proteins (PBPs).5 In Escherichia coli, it has a strong affinity toward PBPs 1a, 1b, 2, 3, 4 and 5 with preferential binding to PBPs 2 and 3.5 Upon binding to PBPs, ertapenem inhibits bacterial cell wall synthesis by interfering with the lengthening and strengthening of the peptidoglycan portion of the cell wall, thereby inhibiting cell wall synthesis.

## References
PMID 29126136, PMID 32119447, PMID 3882429, PMID 9278503, PMID 16738553